512314.0 (lanl/friendlyNets): Citrate cycle (TCA cycle)
Organism: uncultured Roseburia sp.
8 reactions and 12 genes.
The model file names no subsystems; reactions are grouped by the subsystem or pathway that their identifiers have in BiGG, VMH, KEGG or MetaCyc, so a group may be only a fragment of its pathway.

1. Pyruvate:carbon-dioxide ligase (ADP-forming), EC 6.4.1.1
   ATP + Pyruvate + H2CO3 -> ADP + Phosphate + Oxaloacetate + H+  (cytosol)
   Genes: SCJ20416.1 or SCI85360.1

2. acetyl-CoA:oxaloacetate C-acetyltransferase (thioester-hydrolysing), EC 2.3.3.1, 2.3.3.16, 2.3.3.3
   H2O + Acetyl-CoA + Oxaloacetate -> CoA + H+ + Citrate  (cytosol)
   Genes: SCI46081.1 or SCI19889.1 or SCI20536.1

3. citrate hydro-lyase (cis-aconitate-forming), EC 4.2.1.3, 4.2.1.4
   Citrate <-> H2O + cis-Aconitate  (cytosol)
   Genes: SCI48965.1

4. isocitrate hydro-lyase (cis-aconitate-forming), EC 4.2.1.3
   Isocitrate <-> cis-Aconitate + H2O  (cytosol)
   Genes: SCI48965.1

5. (S)-malate hydro-lyase (fumarate-forming), EC 4.2.1.2
   L-Malate <-> H2O + Fumarate  (cytosol)
   Genes: SCI40630.1 or SCI40662.1

6. Isocitrate:NADP+ oxidoreductase (decarboxylating), EC 1.1.1.42
   Isocitrate + NADP <-> NADPH + H+ + Oxalosuccinate  (cytosol)
   Genes: SCI20611.1

7. oxalosuccinate carboxy-lyase (2-oxoglutarate-forming), EC 1.1.1.42, 4.1.1.-
   Oxalosuccinate + H+ -> 2-Oxoglutarate + CO2  (cytosol)
   Genes: SCI20611.1

8. 2-oxoglutarate:ferredoxin oxidoreductase (decarboxylating), EC 1.2.7.3
   CoA + 2-Oxoglutarate + 2 Oxidizedferredoxin -> CO2 + H+ + Succinyl-CoA + 2 Reducedferredoxin  (cytosol)
   Genes: SCI43210.1 or SCI43247.1 or SCI43278.1